A KEGG organism pathway
Organism: Streptomyces peucetius subsp. caesius (Prokaryotes > Bacteria > Actinomycetota > Streptomyces) (part 2 of 3)
Genes are placed on KEGG's reference pathway by orthology. The organism may not use every step.

## Further reactions
3-Oxo-OPC4-CoA <=> (+)-7-Isojasmonic acid CoA. (+)-7-Isojasmonic acid CoA + Acetyl-CoA <=> CoA + 3-Oxo-OPC4-CoA (R07899, EC 2.3.1.16). Catalysed by acetyl-CoA acyltransferase: CGZ69_10470, CGZ69_28770, CGZ69_33775, CGZ69_33945.
Geranylgeranyl diphosphate <=> Prephytoene diphosphate. 2 Geranylgeranyl diphosphate <=> Diphosphate + Prephytoene diphosphate (R02065, EC 2.5.1.32). Catalysed by 15-cis-phytoene synthase: hpnD (CGZ69_31885).
Prephytoene diphosphate <=> 15-cis-Phytoene. Prephytoene diphosphate <=> Diphosphate + 15-cis-Phytoene (R04218, EC 2.5.1.32). Catalysed by 15-cis-phytoene synthase: hpnD.
Acetyl-CoA <=> Acetoacetyl-CoA. 2 Acetyl-CoA <=> CoA + Acetoacetyl-CoA (R00238, EC 2.3.1.16, 2.3.1.9). Catalysed by acetyl-CoA C-acetyltransferase: CGZ69_02425, CGZ69_13965, CGZ69_24845, CGZ69_31290, CGZ69_31650; acetyl-CoA acyltransferase: CGZ69_10470, CGZ69_28770, CGZ69_33775, CGZ69_33945.
trans-Anhydromevalonate 5-phosphate <=> Isopentenyl phosphate. trans-Anhydromevalonate 5-phosphate <=> Isopentenyl phosphate + CO2 (R12895, EC 4.1.1.126). Catalysed by flavin prenyltransferase: CGZ69_20480.
Chorismate <=> 2-Amino-2-deoxyisochorismate. 2-Amino-2-deoxyisochorismate + L-Glutamate <=> Chorismate + L-Glutamine (R08956, EC 2.6.1.86). Catalysed by 2-amino-4-deoxychorismate synthase: CGZ69_09165.
(1R,6R)-6-Hydroxy-2-succinylcyclohexa-2,4-diene-1-carboxylate <=> 2-Succinylbenzoate. 2-Succinylbenzoate + H2O <=> (1R,6R)-6-Hydroxy-2-succinylcyclohexa-2,4-diene-1-carboxylate (R04031, EC 4.2.1.113). Catalysed by o-succinylbenzoate synthase: menC (CGZ69_34470).
2-Phosphoglycolate <=> Glycolate. 2-Phosphoglycolate + H2O <=> Glycolate + Orthophosphate (R01334, EC 3.1.3.18). Catalysed by phosphoglycolate phosphatase: CGZ69_16025.
Glycolate + Oxygen <=> Glyoxylate + Hydrogen peroxide (R00475, EC 1.1.3.15). Catalysed by glycolate dehydrogenase FAD-linked subunit: CGZ69_13165.
Hydrogen peroxide <=> Oxygen. 2 Hydrogen peroxide <=> Oxygen + 2 H2O (R00009, EC 1.11.1.6). Catalysed by catalase: CGZ69_23565, CGZ69_29695.
Glycine <=> L-Serine. 5,10-Methylenetetrahydrofolate + Glycine + H2O <=> Tetrahydrofolate + L-Serine (R00945, EC 2.1.2.1). Catalysed by glycine hydroxymethyltransferase: glyA (CGZ69_21730), CGZ69_24675, CGZ69_25340.
Glycine <=> Ammonia. Glycine + Tetrahydrofolate + NAD+ <=> 5,10-Methylenetetrahydrofolate + Ammonia + CO2 + NADH + H+ (R01221, EC 1.4.1.27). Catalysed by glycine cleavage system P protein (glycine dehydrogenase): gcvP (CGZ69_05330); dihydrolipoyl dehydrogenase: lpdA (CGZ69_09445), lpdA (CGZ69_32300); glycine cleavage system T protein (aminomethyltransferase): gcvT (CGZ69_25350); glycine cleavage system H protein: gcvH (CGZ69_25345).
GTP <=> 2,5-Diamino-6-(5-phospho-D-ribosylamino)pyrimidin-4(3H)-one. GTP + 4 H2O <=> Formate + 2,5-Diamino-6-(5-phospho-D-ribosylamino)pyrimidin-4(3H)-one + 2 Orthophosphate (R00425, EC 3.5.4.25). Catalysed by GTP cyclohydrolase II: ribA (CGZ69_18925); 3,4-dihydroxy 2-butanone 4-phosphate synthase / GTP cyclohydrolase II: CGZ69_05655.
2,5-Diamino-6-(5-phospho-D-ribosylamino)pyrimidin-4(3H)-one <=> 5-Amino-6-(5'-phosphoribosylamino)uracil. 2,5-Diamino-6-(5-phospho-D-ribosylamino)pyrimidin-4(3H)-one + H2O <=> 5-Amino-6-(5'-phosphoribosylamino)uracil + Ammonia (R03459, EC 3.5.4.26). Catalysed by diaminohydroxyphosphoribosylaminopyrimidine deaminase / 5-amino-6-(5-phosphoribosylamino)uracil reductase: ribD (CGZ69_05670), CGZ69_18935.
5-Amino-6-(5'-phosphoribosylamino)uracil <=> 5-Amino-6-(5'-phospho-D-ribitylamino)uracil. 5-Amino-6-(5'-phospho-D-ribitylamino)uracil + NADP+ <=> 5-Amino-6-(5'-phosphoribosylamino)uracil + NADPH + H+ (R03458, EC 1.1.1.193). Catalysed by diaminohydroxyphosphoribosylaminopyrimidine deaminase / 5-amino-6-(5-phosphoribosylamino)uracil reductase: ribD, CGZ69_18935.
D-Ribulose 5-phosphate <=> L-3,4-Dihydroxybutan-2-one 4-phosphate. D-Ribulose 5-phosphate <=> L-3,4-Dihydroxybutan-2-one 4-phosphate + Formate (R07281, EC 4.1.99.12). Catalysed by 3,4-dihydroxy 2-butanone 4-phosphate synthase / GTP cyclohydrolase II: CGZ69_05655.
5-Amino-6-(1-D-ribitylamino)uracil + L-3,4-Dihydroxybutan-2-one 4-phosphate <=> 6,7-Dimethyl-8-(D-ribityl)lumazine. 5-Amino-6-(1-D-ribitylamino)uracil + L-3,4-Dihydroxybutan-2-one 4-phosphate <=> 6,7-Dimethyl-8-(D-ribityl)lumazine + 2 H2O + Orthophosphate (R04457, EC 2.5.1.78). Catalysed by 6,7-dimethyl-8-ribityllumazine synthase: CGZ69_05650.
Riboflavin <=> FMN. ATP + Riboflavin <=> ADP + FMN (R00549, EC 2.7.1.26). Catalysed by riboflavin kinase / FMN adenylyltransferase: ribF (CGZ69_26555).
FMN <=> FAD. ATP + FMN <=> Diphosphate + FAD (R00161, EC 2.7.7.2). Catalysed by riboflavin kinase / FMN adenylyltransferase: ribF.
Demethylmenaquinol <=> Menaquinol. Demethylmenaquinol + S-Adenosyl-L-methionine <=> Menaquinol + S-Adenosyl-L-homocysteine (R09736, EC 2.1.1.163). Catalysed by demethylmenaquinone methyltransferase / 2-methoxy-6-polyprenyl-1,4-benzoquinol methylase: CGZ69_20560.
4-Hydroxybenzoate + all-trans-Polyprenyl diphosphate <=> 4-Hydroxy-3-polyprenylbenzoate. all-trans-Polyprenyl diphosphate + 4-Hydroxybenzoate <=> 4-Hydroxy-3-polyprenylbenzoate + Diphosphate (R05000, EC 2.5.1.39). Catalysed by 4-hydroxybenzoate polyprenyltransferase: ubiA (CGZ69_20465).
4-Hydroxy-3-polyprenylbenzoate <=> 2-Polyprenylphenol. 2-Polyprenylphenol + CO2 <=> 4-Hydroxy-3-polyprenylbenzoate (R04985, EC 4.1.1.98). Catalysed by 4-hydroxy-3-polyprenylbenzoate decarboxylase: CGZ69_20455; flavin prenyltransferase: CGZ69_20480.
2-Methoxy-6-all-trans-polyprenyl-1,4-benzoquinol <=> 5-Methoxy-2-methyl-3-(all-trans-polyprenyl)benzene-1,4-diol. S-Adenosyl-L-methionine + 2-Methoxy-6-all-trans-polyprenyl-1,4-benzoquinol <=> S-Adenosyl-L-homocysteine + 5-Methoxy-2-methyl-3-(all-trans-polyprenyl)benzene-1,4-diol (R09737, EC 2.1.1.201). Catalysed by demethylmenaquinone methyltransferase / 2-methoxy-6-polyprenyl-1,4-benzoquinol methylase: CGZ69_20560.
Pretetramid <=> 6-Methylpretetramide. S-Adenosyl-L-methionine + Pretetramid <=> S-Adenosyl-L-homocysteine + 6-Methylpretetramide (R09189, EC 2.1.1.-). Catalysed by C-methyltransferase: CGZ69_28180.
D-Fructose 6-phosphate <=> D-Mannose 6-phosphate. D-Mannose 6-phosphate <=> D-Fructose 6-phosphate (R00772, EC 5.3.1.8). Catalysed by mannose-6-phosphate isomerase: manA (CGZ69_13630).
D-Mannose 6-phosphate <=> D-Mannose 1-phosphate (R01818, EC 5.4.2.8). Catalysed by phosphomannomutase: CGZ69_13645, CGZ69_22165; mannose-1-phosphate guanylyltransferase / phosphomannomutase: CGZ69_05380.
D-Mannose 1-phosphate <=> GDP-mannose. GTP + D-Mannose 1-phosphate <=> Diphosphate + GDP-mannose (R00885, EC 2.7.7.13). Catalysed by mannose-1-phosphate guanylyltransferase: CGZ69_13700, CGZ69_25275; mannose-1-phosphate guanylyltransferase / phosphomannomutase: CGZ69_05380.
trans,trans-Farnesyl diphosphate <=> Pentalenene. trans,trans-Farnesyl diphosphate <=> Pentalenene + Diphosphate (R02305, EC 4.2.3.7). Catalysed by pentalenene synthase: CGZ69_00970.
Anthranilate <=> Anthraniloyl-CoA. ATP + Anthranilate + CoA <=> AMP + Diphosphate + Anthraniloyl-CoA (R00982, EC 6.2.1.32). Catalysed by 2-aminobenzoate-CoA ligase: CGZ69_28470.
Anthraniloyl-CoA <=> 2-Methylquinolin-4-ol. Anthraniloyl-CoA + 2 Malonyl-CoA <=> 2-Methylquinolin-4-ol + 3 CO2 + 3 CoA (R12049, EC 2.3.1.-). Catalysed by acyl carrier protein: CGZ69_11015, CGZ69_26970, CGZ69_27020, CGZ69_31075, CGZ69_35245.
Validoxylamine A 7'-phosphate <=> Validoxylamine A. Validoxylamine A 7'-phosphate + H2O <=> Validoxylamine A + Orthophosphate (R11240, EC 3.1.3.101). Catalysed by validoxylamine A 7'-phosphate phosphatase: CGZ69_02110.
Indoleglycerol phosphate <=> Indole. Indoleglycerol phosphate <=> Indole + D-Glyceraldehyde 3-phosphate (R02340, EC 4.2.1.20). Catalysed by tryptophan synthase alpha chain: CGZ69_08740.
L-Methionine <=> S-Adenosyl-L-methionine. Orthophosphate + Diphosphate + S-Adenosyl-L-methionine <=> ATP + L-Methionine + H2O (R00177, EC 2.5.1.6). Catalysed by S-adenosylmethionine synthetase: CGZ69_04610, CGZ69_05840.
L-4-Hydroxyphenylglycine + L-Arginine + L-Serine <=> Nocardicin G. 5 ATP + 3 L-4-Hydroxyphenylglycine + L-Arginine + L-Serine + H2O <=> 5 AMP + 5 Diphosphate + Nocardicin G + L-4-Hydroxyphenylglycyl-L-arginine (R10880). Catalysed by MbtH protein: CGZ69_03790, CGZ69_27045.
Phosphoenolpyruvate <=> 3-Phosphonopyruvate (R00661, EC 5.4.2.9). Catalysed by phosphoenolpyruvate phosphomutase: CGZ69_10215.
L-Tryptophan <=> 7-Chloro-L-tryptophan. L-Tryptophan + FADH2 + Cl- + Oxygen + H+ <=> 7-Chloro-L-tryptophan + FAD + 2 H2O (R09570, EC 1.14.19.9). Catalysed by tryptophan 7-halogenase: CGZ69_27150.
Chorismate <=> Anthranilate. Chorismate + Ammonia <=> Anthranilate + Pyruvate + H2O (R00985, EC 4.1.3.27). Catalysed by anthranilate synthase component I: CGZ69_08775.
Chorismate <=> Anthranilate. Chorismate + L-Glutamine <=> Anthranilate + Pyruvate + L-Glutamate (R00986, EC 4.1.3.27). Catalysed by anthranilate synthase component I: CGZ69_08775.
Anthranilate <=> N-(5-Phospho-D-ribosyl)anthranilate. N-(5-Phospho-D-ribosyl)anthranilate + Diphosphate <=> Anthranilate + 5-Phospho-alpha-D-ribose 1-diphosphate (R01073, EC 2.4.2.18). Catalysed by anthranilate phosphoribosyltransferase: trpD (CGZ69_09295).
N-(5-Phospho-D-ribosyl)anthranilate <=> 1-(2-Carboxyphenylamino)-1-deoxy-D-ribulose 5-phosphate (R03509, EC 5.3.1.24). Catalysed by phosphoribosyl isomerase A: CGZ69_08810.
1-(2-Carboxyphenylamino)-1-deoxy-D-ribulose 5-phosphate <=> Indoleglycerol phosphate. 1-(2-Carboxyphenylamino)-1-deoxy-D-ribulose 5-phosphate <=> Indoleglycerol phosphate + CO2 + H2O (R03508, EC 4.1.1.48). Catalysed by indole-3-glycerol phosphate synthase: CGZ69_08755.
Indoleglycerol phosphate <=> L-Tryptophan. L-Serine + Indoleglycerol phosphate <=> L-Tryptophan + D-Glyceraldehyde 3-phosphate + H2O (R02722, EC 4.2.1.20). Catalysed by tryptophan synthase alpha chain: CGZ69_08740.
Reduced FMN + NAD+ <=> FMN + NADH + H+ (R05705, EC 1.5.1.-). Catalysed by flavin reductase ActVB: CGZ69_08235.
dTDP-3-methyl-4-oxo-2,6-dideoxy-D-glucose <=> dTDP-3-methyl-4-oxo-2,6-dideoxy-L-allose (R08934, EC 5.1.3.-). Catalysed by 5-epimerase: CGZ69_24390.
dTDP-4-oxo-2,6-dideoxy-D-allose <=> dTDP-4-oxo-2,6-dideoxy-L-mannose (R06433, EC 5.1.3.-). Catalysed by 5-epimerase: CGZ69_24390.
2-Hydroxy-5-methyl-1-naphthoate <=> 2,7-Dihydroxy-5-methyl-1-naphthoate. 2-Hydroxy-5-methyl-1-naphthoate + 2 Reduced ferredoxin + 2 H+ + Oxygen <=> 2,7-Dihydroxy-5-methyl-1-naphthoate + 2 Oxidized ferredoxin + H2O (R10796, EC 1.14.15.31). Catalysed by 2-hydroxy-5-methyl-1-naphthoate 7-hydroxylase: CGZ69_34815.
(S)-beta-Tyrosyl-[pcp] <=> (S)-3-Chloro-beta-tyrosyl-[pcp]. (S)-beta-Tyrosyl-[pcp] + FADH2 + Cl- + Oxygen + H+ <=> (S)-3-Chloro-beta-tyrosyl-[pcp] + FAD + 2 H2O (R11368, EC 1.14.19.-). Catalysed by flavin reductase: CGZ69_15155.
dTDP-3-oxo-4,6-dideoxy-D-glucose <=> dTDP-3-amino-3,4,6-trideoxy-D-glucose. dTDP-3-oxo-4,6-dideoxy-D-glucose + L-Glutamate <=> dTDP-3-amino-3,4,6-trideoxy-D-glucose + 2-Oxoglutarate (R06426, EC 2.6.1.106). Catalysed by dTDP-3-amino-2,3,6-trideoxy-4-keto-D-glucose/dTDP-3-amino-3,4,6-trideoxy-alpha-D-glucose/dTDP-2,6-dideoxy-D-kanosamine transaminase: CGZ69_24380.
dTDP-3-oxo-2,6-dideoxy-D-glucose <=> dTDP-2,6-dideoxy-D-kanosamine (R08928). Catalysed by dTDP-3-amino-2,3,6-trideoxy-4-keto-D-glucose/dTDP-3-amino-3,4,6-trideoxy-alpha-D-glucose/dTDP-2,6-dideoxy-D-kanosamine transaminase: CGZ69_24380.
(R)-2-Aza-beta-tyrosyl-[pcp] <=> (R)-2-Aza-3-chloro-beta-tyrosyl-[pcp]. (R)-2-Aza-beta-tyrosyl-[pcp] + FADH2 + Cl- + Oxygen + H+ <=> (R)-2-Aza-3-chloro-beta-tyrosyl-[pcp] + FAD + 2 H2O (R11393, EC 1.14.19.-). Catalysed by flavin reductase: CGZ69_15155.
Fe-coproporphyrin III <=> Heme. Fe-coproporphyrin III + 2 Hydrogen peroxide <=> Heme + 2 CO2 + 4 H2O (R11522, EC 1.3.98.5). Catalysed by hydrogen peroxide-dependent heme synthase: CGZ69_28810.
L-Arogenate <=> L-Phenylalanine. L-Arogenate <=> L-Phenylalanine + H2O + CO2 (R00691, EC 4.2.1.51). Catalysed by prephenate dehydratase: CGZ69_17580.
O-Acetyl-L-serine + Hydrogen sulfide <=> L-Cysteine. O-Acetyl-L-serine + Hydrogen sulfide <=> L-Cysteine + Acetate (R00897, EC 2.5.1.47). Catalysed by cysteine synthase: CGZ69_04070.
Cadaverine => N-Hydroxycadaverine. Cadaverine + FADH2 + Oxygen <=> N-Hydroxycadaverine + FAD + H2O (R13598, EC 1.14.13.-). Catalysed by putrescine/cadaverine/1,3-diaminopropane N-hydroxylase: CGZ69_08620.
trans,trans-Farnesyl diphosphate <=> di-trans,poly-cis-Undecaprenyl diphosphate. trans,trans-Farnesyl diphosphate + 8 Isopentenyl diphosphate <=> di-trans,poly-cis-Undecaprenyl diphosphate + 8 Diphosphate (R06447, EC 2.5.1.31). Catalysed by undecaprenyl diphosphate synthase: CGZ69_11390.
trans,trans-Farnesyl diphosphate <=> (1E,4S,5E,7R)-Germacra-1(10),5-dien-11-ol. trans,trans-Farnesyl diphosphate + H2O <=> (1E,4S,5E,7R)-Germacra-1(10),5-dien-11-ol + Diphosphate (R07647, EC 4.2.3.22). Catalysed by germacradienol/geosmin synthase: CGZ69_02405.
(1E,4S,5E,7R)-Germacra-1(10),5-dien-11-ol <=> Geosmin. (1E,4S,5E,7R)-Germacra-1(10),5-dien-11-ol + H2O <=> Geosmin + Acetone (R09487, EC 4.1.99.16). Catalysed by germacradienol/geosmin synthase: CGZ69_02405.
Acyl-carrier protein + Malonyl-CoA <=> Malonyl-[acyl-carrier protein]. Malonyl-CoA + Acyl-carrier protein <=> CoA + Malonyl-[acyl-carrier protein] (R01626, EC 2.3.1.39). Catalysed by [acyl-carrier-protein] S-malonyltransferase: CGZ69_11005, fabD (CGZ69_15160), CGZ69_26955.
Ultra-long-chain mono-unsaturated trans-2-enoyl-[acyl-carrier protein] <=> Ultra-long-chain mono-unsaturated acyl-[acyl-carrier protein]. Ultra-long-chain mono-unsaturated acyl-[acyl-carrier protein] + NAD+ <=> Ultra-long-chain mono-unsaturated trans-2-enoyl-[acyl-carrier protein] + NADH + H+ (R13269, EC 1.3.1.118). Catalysed by meromycolic acid enoyl-[acyl-carrier protein] reductase: CGZ69_07760.
Ultra-long-chain di-unsaturated trans-2-enoyl-[acyl-carrier protein] <=> Ultra-long-chain di-unsaturated acyl-[acyl-carrier protein]. Ultra-long-chain di-unsaturated acyl-[acyl-carrier protein] + NAD+ <=> Ultra-long-chain di-unsaturated trans-2-enoyl-[acyl-carrier protein] + NADH + H+ (R13273, EC 1.3.1.118). Catalysed by meromycolic acid enoyl-[acyl-carrier protein] reductase: CGZ69_07760.
Propanoyl-CoA + Malonyl-CoA <=> 3,5,7,9,11,13,15,17,19-Nonaoxo-henicosanoyl-[acp]. Propanoyl-CoA + 9 Malonyl-CoA + Acyl-carrier protein <=> 3,5,7,9,11,13,15,17,19-Nonaoxo-henicosanoyl-[acp] + 9 CO2 + 9 CoA (R06644, EC 2.3.1.-). Catalysed by minimal PKS ketosynthase (KS/KS alpha): CGZ69_24315; minimal PKS chain-length factor (CLF/KS beta): CGZ69_24310; minimal PKS acyl carrier protein: CGZ69_24355.
7,9,12-Decaketide intermediate 4 <=> 7,9,12-Decaketide intermediate 5. 7,9,12-Decaketide intermediate 4 + NADPH + H+ <=> 7,9,12-Decaketide intermediate 5 + NADP+ (R09264, EC 1.1.1.-). Catalysed by ketoreductase: CGZ69_24325.
7,9,12-Decaketide intermediate 6 <=> 12-Deoxyaklanonic acid (R09326). Catalysed by cyclase: CGZ69_24400.
Acetyl-CoA <=> Malonyl-CoA. ATP + Acetyl-CoA + HCO3- <=> ADP + Orthophosphate + Malonyl-CoA (R00742, EC 6.4.1.2). Catalysed by acetyl-CoA/propionyl-CoA/long-chain acyl-CoA carboxylase, biotin carboxylase, biotin carboxyl carrier protein: CGZ69_22195.
Acetaldehyde <=> Acetate. Acetaldehyde + NAD+ + H2O <=> Acetate + NADH + H+ (R00710, EC 1.2.1.3). Catalysed by aldehyde dehydrogenase (NAD+): CGZ69_10460, CGZ69_19755, CGZ69_22150, CGZ69_34025.
Acetate <=> Acetyl-CoA. ATP + Acetate + CoA <=> AMP + Diphosphate + Acetyl-CoA (R00235, EC 6.2.1.1). Catalysed by acetyl-CoA synthetase: acs (CGZ69_19505).
Propanoyl-CoA + Acetyl-CoA <=> 2-Methylacetoacetyl-CoA. Propanoyl-CoA + Acetyl-CoA <=> CoA + 2-Methylacetoacetyl-CoA (R00927, EC 2.3.1.16). Catalysed by acetyl-CoA acyltransferase: CGZ69_10470, CGZ69_28770, CGZ69_33775, CGZ69_33945.
cis-beta-D-Glucosyl-2-hydroxycinnamate <=> cis-2-Hydroxycinnamate. cis-beta-D-Glucosyl-2-hydroxycinnamate + H2O <=> cis-2-Hydroxycinnamate + D-Glucose (R04998, EC 3.2.1.21). Catalysed by beta-glucosidase: CGZ69_29225, CGZ69_31710.
Acetaldehyde <=> Acetate. Acetaldehyde + NADP+ + H2O <=> Acetate + NADPH + H+ (R00711, EC 1.2.1.-). Catalysed by aldehyde dehydrogenase: CGZ69_24155.
Malonyl-CoA <=> Dodecanoyl-[acyl-carrier protein]. Malonyl-CoA + Acetyl-CoA <=> Dodecanoyl-[acyl-carrier protein] (R11671). Catalysed by 3-oxoacyl-[acyl-carrier protein] reductase: CGZ69_05185, fabG (CGZ69_07765), CGZ69_07855, CGZ69_25330, CGZ69_26815, fabG (CGZ69_27035), CGZ69_30190; [acyl-carrier-protein] S-malonyltransferase: CGZ69_11005, fabD, CGZ69_26955.
L-Aspartate <=> Oxaloacetate. L-Aspartate + 2-Oxoglutarate <=> Oxaloacetate + L-Glutamate (R00355, EC 2.6.1.1). Catalysed by aspartate aminotransferase: CGZ69_20970.
Phosphoenolpyruvate + Glycerone <=> Pyruvate + Glycerone phosphate (R01012, EC 2.7.1.121). Catalysed by phosphoenolpyruvate---glycerone phosphotransferase subunit DhaK: dhaK (CGZ69_00760), dhaK (CGZ69_00775), dhaK (CGZ69_03250).
Glycerone phosphate <=> sn-Glycerol 1-phosphate. sn-Glycerol 1-phosphate + NAD+ <=> Glycerone phosphate + NADH + H+ (R05679, EC 1.1.1.261). Catalysed by glycerol-1-phosphate dehydrogenase [NAD(P)+]: CGZ69_31855.
Glycerone phosphate <=> sn-Glycerol 1-phosphate. sn-Glycerol 1-phosphate + NADP+ <=> Glycerone phosphate + NADPH + H+ (R05680, EC 1.1.1.261). Catalysed by glycerol-1-phosphate dehydrogenase [NAD(P)+]: CGZ69_31855.
Pyruvate <=> Phosphoenolpyruvate. ATP + Pyruvate <=> ADP + Phosphoenolpyruvate (R00200, EC 2.7.1.40). Catalysed by pyruvate kinase: pyk (CGZ69_08605), pyk (CGZ69_24930).
Pyruvate <=> Acetyl-CoA. Pyruvate + CoA + NAD+ <=> Acetyl-CoA + CO2 + NADH + H+ (R00209, EC 1.2.1.104). Catalysed by pyruvate dehydrogenase E1 component: aceE (CGZ69_09460), aceE (CGZ69_10875); dihydrolipoyl dehydrogenase: lpdA; pyruvate dehydrogenase E2 component (dihydrolipoyllysine-residue acetyltransferase): sucB (CGZ69_09450).
Pyruvate <=> Acetyl-CoA. 2 Reduced ferredoxin + Acetyl-CoA + CO2 + 2 H+ <=> 2 Oxidized ferredoxin + Pyruvate + CoA (R01196, EC 1.2.7.11). Catalysed by 2-oxoglutarate/2-oxoacid ferredoxin oxidoreductase subunit alpha: CGZ69_20755; 2-oxoglutarate/2-oxoacid ferredoxin oxidoreductase subunit beta: CGZ69_20750.
Oxaloacetate <=> Phosphoenolpyruvate. GTP + Oxaloacetate <=> GDP + Phosphoenolpyruvate + CO2 (R00431, EC 4.1.1.32). Catalysed by phosphoenolpyruvate carboxykinase (GTP): CGZ69_22460.
Oxaloacetate <=> Phosphoenolpyruvate. ITP + Oxaloacetate <=> IDP + Phosphoenolpyruvate + CO2 (R00726, EC 4.1.1.32). Catalysed by phosphoenolpyruvate carboxykinase (GTP): CGZ69_22460.
4-Coumarate <=> 4-Hydroxystyrene. 4-Coumarate <=> 4-Hydroxystyrene + CO2 (R02952, EC 4.1.1.102). Catalysed by flavin prenyltransferase: CGZ69_20480.
Sinapyl alcohol <=> Syringyl lignin (R03919, EC 1.11.1.21). Catalysed by catalase-peroxidase: katG (CGZ69_02175).
L-Tyrosine <=> 3,4-Dihydroxy-L-phenylalanine. L-Tyrosine + Oxygen <=> 3,4-Dihydroxy-L-phenylalanine + H2O (R00731, EC 1.14.18.1). Catalysed by tyrosinase: CGZ69_30745.
L-Tyrosine <=> 3-(4-Hydroxyphenyl)pyruvate. L-Tyrosine + 2-Oxoglutarate <=> 3-(4-Hydroxyphenyl)pyruvate + L-Glutamate (R00734, EC 2.6.1.1, 2.6.1.9). Catalysed by aspartate aminotransferase: CGZ69_20970; histidinol-phosphate aminotransferase: CGZ69_07970, CGZ69_08825, hisC.
Tyramine <=> Dopamine. Tyramine + Oxygen + NADH + H+ <=> Dopamine + NAD+ + H2O (R02383, EC 1.14.18.1). Catalysed by tyrosinase: CGZ69_30745.
Coniferyl alcohol <=> Guaiacyl lignin (R02596, EC 1.11.1.21). Catalysed by catalase-peroxidase: katG.
4-Coumaryl alcohol <=> p-Hydroxyphenyl lignin (R04007, EC 1.11.1.21). Catalysed by catalase-peroxidase: katG.
Isopentenyl diphosphate + Geranyl diphosphate <=> 2-cis,6-trans-Farnesyl diphosphate. Geranyl diphosphate + Isopentenyl diphosphate <=> 2-cis,6-trans-Farnesyl diphosphate + Diphosphate (R08528, EC 2.5.1.68). Catalysed by short-chain Z-isoprenyl diphosphate synthase: CGZ69_22690.
Dimethylallyl diphosphate <=> tRNA containing 6-isopentenyladenosine. Dimethylallyl diphosphate + tRNA adenine <=> Diphosphate + tRNA containing 6-isopentenyladenosine (R01122, EC 2.5.1.75). Catalysed by tRNA dimethylallyltransferase: CGZ69_27175.
Dimethylallyl diphosphate <=> 1-Hydroxy-2-methyl-2-butenyl 4-diphosphate. Dimethylallyl diphosphate + 2 Oxidized ferredoxin + H2O <=> 1-Hydroxy-2-methyl-2-butenyl 4-diphosphate + 2 Reduced ferredoxin + 2 H+ (R08210, EC 1.17.7.4). Catalysed by 4-hydroxy-3-methylbut-2-en-1-yl diphosphate reductase: CGZ69_22815.
Chorismate <=> 3-[(1-Carboxyvinyl)oxy]benzoate. Chorismate <=> 3-[(1-Carboxyvinyl)oxy]benzoate + H2O (R10666, EC 4.2.1.151). Catalysed by chorismate dehydratase: CGZ69_14325, CGZ69_20530.
3-[(1-Carboxyvinyl)oxy]benzoate <=> 6-Amino-6-deoxyfutalosine. S-Adenosyl-L-methionine + 3-[(1-Carboxyvinyl)oxy]benzoate + H2O <=> 6-Amino-6-deoxyfutalosine + L-Methionine + HCO3- (R10667, EC 2.5.1.120). Catalysed by aminodeoxyfutalosine synthase: CGZ69_20490.
Dehypoxanthine futalosine <=> Cyclic dehypoxanthine futalosine. Dehypoxanthine futalosine + S-Adenosyl-L-methionine <=> Cyclic dehypoxanthine futalosine + 5'-Deoxyadenosine + L-Methionine (R08588, EC 1.21.98.1). Catalysed by cyclic dehypoxanthinyl futalosine synthase: mqnC (CGZ69_20540).
Cyclic dehypoxanthine futalosine <=> 1,4-Dihydroxy-6-naphthoate. Cyclic dehypoxanthine futalosine <=> 1,4-Dihydroxy-6-naphthoate + Glycerone (R08589, EC 4.1.99.29). Catalysed by 5,8-dihydroxy-2-naphthoate synthase: CGZ69_16010.
Menaquinone <=> Menaquinol. Menaquinone + H+ + NADH <=> Menaquinol + NAD+ (R02964, EC 1.6.5.2). Catalysed by NAD(P)H dehydrogenase (quinone): CGZ69_21910; NAD(P)H dehydrogenase (quinone): CGZ69_13880.
6-Amino-6-deoxyfutalosine <=> Futalosine. 6-Amino-6-deoxyfutalosine + H2O <=> Futalosine + Ammonia (R10695, EC 3.5.4.40). Catalysed by aminodeoxyfutalosine deaminase: CGZ69_26355.
Futalosine <=> Dehypoxanthine futalosine. Futalosine + H2O <=> Dehypoxanthine futalosine + Hypoxanthine (R08587, EC 3.2.2.26). Catalysed by futalosine hydrolase: CGZ69_16005.
2,3-Dihydroxybenzoate <=> Enterochelin. 6 ATP + 3 2,3-Dihydroxybenzoate + 3 L-Serine <=> Enterochelin + 6 AMP + 6 Diphosphate (R07644, EC 6.3.2.14). Catalysed by enterobactin synthetase component D / holo-[acyl-carrier protein] synthase: CGZ69_28005.
Phylloquinol <=> Phylloquinone. Phylloquinone + NADH + H+ <=> Phylloquinol + NAD+ (R03816, EC 1.6.5.2). Catalysed by NAD(P)H dehydrogenase (quinone): CGZ69_21910; NAD(P)H dehydrogenase (quinone): CGZ69_13880.
L-Valine <=> 3-Methyl-2-oxobutanoic acid. L-Valine + Pyruvate <=> 3-Methyl-2-oxobutanoic acid + L-Alanine (R01215, EC 2.6.1.66). Catalysed by alanine-synthesizing transaminase: CGZ69_08465, CGZ69_22475.
L-Valine <=> 3-Methyl-2-oxobutanoic acid. L-Valine + H2O + NAD+ <=> 3-Methyl-2-oxobutanoic acid + Ammonia + NADH + H+ (R01434, EC 1.4.1.23). Catalysed by valine dehydrogenase (NAD+): CGZ69_17135.
2-Oxoglutarate <=> Succinyl-CoA. 2 Reduced ferredoxin + Succinyl-CoA + CO2 + 2 H+ <=> 2 Oxidized ferredoxin + 2-Oxoglutarate + CoA (R01197, EC 1.2.7.11, 1.2.7.3). Catalysed by 2-oxoglutarate/2-oxoacid ferredoxin oxidoreductase subunit alpha: CGZ69_20755; 2-oxoglutarate/2-oxoacid ferredoxin oxidoreductase subunit beta: CGZ69_20750.
2-Oxoglutarate <=> Succinyl-CoA. 2-Oxoglutarate + CoA + NAD+ <=> Succinyl-CoA + CO2 + NADH + H+ (R08549, EC 1.2.1.105). Catalysed by dihydrolipoyl dehydrogenase: lpdA; multifunctional 2-oxoglutarate metabolism enzyme: CGZ69_23875.
L-Glutamate <=> 2-Oxoglutarate. 2 L-Glutamate + NADP+ <=> L-Glutamine + 2-Oxoglutarate + NADPH + H+ (R00114, EC 1.4.1.13). Catalysed by glutamate synthase (NADPH) large chain: CGZ69_08685; glutamate synthase (NADPH) small chain: gltD (CGZ69_08680), gltD (CGZ69_32895).
L-Glutamate <=> L-Glutamyl 5-phosphate. ATP + L-Glutamate <=> ADP + L-Glutamyl 5-phosphate (R00239, EC 2.7.2.11). Catalysed by glutamate 5-kinase: CGZ69_11735.
L-Glutamate <=> N-Acetyl-L-glutamate. Acetyl-CoA + L-Glutamate <=> CoA + N-Acetyl-L-glutamate (R00259, EC 2.3.1.1). Catalysed by amino-acid N-acetyltransferase: CGZ69_19970; glutamate N-acetyltransferase / amino-acid N-acetyltransferase: CGZ69_06390; N-acetylglutamate synthase: CGZ69_23170.
N-Acetyl-L-glutamate <=> N-Acetyl-L-glutamate 5-phosphate. ATP + N-Acetyl-L-glutamate <=> ADP + N-Acetyl-L-glutamate 5-phosphate (R02649, EC 2.7.2.8). Catalysed by acetylglutamate kinase: argB (CGZ69_03735), argB (CGZ69_06385).
L-Glutamate + L-Aspartate 4-semialdehyde <=> 2-Oxoglutarate + L-2,4-Diaminobutanoate (R06977, EC 2.6.1.76). Catalysed by diaminobutyrate-2-oxoglutarate transaminase: ectB (CGZ69_07995), CGZ69_27215.
Uroporphyrinogen I <=> Coproporphyrinogen I. Uroporphyrinogen I <=> Coproporphyrinogen I + 4 CO2 (R04972, EC 4.1.1.37). Catalysed by uroporphyrinogen decarboxylase: CGZ69_28790.
Coproporphyrinogen III <=> Coproporphyrin III. Coproporphyrinogen III + 3 Oxygen <=> Coproporphyrin III + 3 Hydrogen peroxide (R04178, EC 1.3.3.15). Catalysed by protoporphyrinogen/coproporphyrinogen III oxidase: hemG.
Protoporphyrin <=> Magnesium protoporphyrin. ATP + Protoporphyrin + Magnesium cation + H2O <=> ADP + Orthophosphate + Magnesium protoporphyrin + 2 H+ (R03877, EC 6.6.1.1). Catalysed by magnesium chelatase subunit D: CGZ69_07945.
Heme <=> Heme O. Heme + H2O + trans,trans-Farnesyl diphosphate <=> Heme O + Diphosphate (R07411, EC 2.5.1.141). Catalysed by heme o synthase: CGZ69_08195.
Heme O <=> Heme A. Heme O + H2O + 2 Acceptor <=> Heme A + 2 Reduced acceptor (R07412, EC 1.17.99.9). Catalysed by heme a synthase: CGZ69_08180.
Heme <=> Biliverdin. Heme + 6 Reduced ferredoxin + 3 Oxygen + 6 H+ <=> Biliverdin + Fe2+ + CO + 6 Oxidized ferredoxin + 3 H2O (R11579, EC 1.14.15.20). Catalysed by heme oxygenase (biliverdin-producing, ferredoxin): CGZ69_09760.
3-Phospho-D-glycerate <=> 3-Phospho-D-glyceroyl phosphate. ATP + 3-Phospho-D-glycerate <=> ADP + 3-Phospho-D-glyceroyl phosphate (R01512, EC 2.7.2.3). Catalysed by phosphoglycerate kinase: pgk (CGZ69_08340).
3-Phospho-D-glycerate <=> 3-Phosphonooxypyruvate. 3-Phospho-D-glycerate + NAD+ <=> 3-Phosphonooxypyruvate + NADH + H+ (R01513, EC 1.1.1.95). Catalysed by D-3-phosphoglycerate dehydrogenase / 2-oxoglutarate reductase: CGZ69_10230, CGZ69_25590.
L-Serine <=> Pyruvate. L-Serine <=> Pyruvate + Ammonia (R00220, EC 4.3.1.17, 4.3.1.19). Catalysed by L-serine dehydratase: CGZ69_25335; threonine dehydratase: CGZ69_22350.
L-Serine <=> O-Phospho-L-serine. O-Phospho-L-serine + H2O <=> L-Serine + Orthophosphate (R00582, EC 3.1.3.3). Catalysed by phosphoserine phosphatase: serB (CGZ69_07725), CGZ69_17745.
O-Phospho-L-serine <=> 3-Phosphonooxypyruvate. O-Phospho-L-serine + 2-Oxoglutarate <=> 3-Phosphonooxypyruvate + L-Glutamate (R04173, EC 2.6.1.52). Catalysed by phosphoserine aminotransferase: CGZ69_15775.
L-Serine <=> L-Cysteine. L-Serine + Hydrogen sulfide <=> L-Cysteine + H2O (R00891, EC 4.2.1.22). Catalysed by cystathionine beta-synthase: CGZ69_13955.
L-Serine <=> L-Cystathionine. L-Serine + L-Homocysteine <=> L-Cystathionine + H2O (R01290, EC 4.2.1.22). Catalysed by cystathionine beta-synthase: CGZ69_13955.
L-Cystathionine <=> L-Cysteine. L-Cystathionine + H2O <=> L-Cysteine + Ammonia + 2-Oxobutanoate (R01001, EC 4.4.1.1). Catalysed by cystathionine gamma-lyase: CGZ69_17730.
L-Homocysteine <=> L-Methionine. 5-Methyltetrahydrofolate + L-Homocysteine <=> Tetrahydrofolate + L-Methionine (R00946, EC 2.1.1.13). Catalysed by 5-methyltetrahydrofolate--homocysteine methyltransferase: metH (CGZ69_06790).
2-(2'-Methylthio)ethylmalic acid <=> 3-(2'-Methylthio)ethylmalic acid (R08620, EC 4.2.1.170). Catalysed by 3-isopropylmalate/(R)-2-methylmalate dehydratase large subunit: leuC.
2-Oxo-5-methylthiopentanoic acid <=> Homomethionine. 2-Oxo-5-methylthiopentanoic acid + L-Amino acid <=> Homomethionine + 2-Oxo acid (R08622, EC 2.6.1.-). Catalysed by branched-chain amino acid aminotransferase: CGZ69_06195, CGZ69_14305, CGZ69_25245, CGZ69_25645.
L-Homocysteine <=> L-Methionine. S-Methyl-L-methionine + L-Homocysteine <=> 2 L-Methionine (R11063, EC 2.1.1.10). Catalysed by homocysteine S-methyltransferase: CGZ69_28375.
D-Glycerate <=> 2-Phospho-D-glycerate. D-Glycerate + ATP <=> 2-Phospho-D-glycerate + ADP (R08572, EC 2.7.1.165). Catalysed by glycerate 2-kinase: CGZ69_30480.
2-Phospho-D-glycerate <=> Phosphoenolpyruvate. 2-Phospho-D-glycerate <=> Phosphoenolpyruvate + H2O (R00658, EC 4.2.1.11). Catalysed by enolase 1/2/3: CGZ69_14050.
2-Phospho-D-glycerate <=> 3-Phospho-D-glycerate (R01518, EC 5.4.2.11). Catalysed by 2,3-bisphosphoglycerate-dependent phosphoglycerate mutase: CGZ69_16425.
Ammonia <=> L-Glutamine. L-Glutamine + H2O <=> L-Glutamate + Ammonia (R00256, EC 3.5.1.2, 6.3.5.5). Catalysed by glutaminase: CGZ69_20565; carbamoyl-phosphate synthase small subunit: CGZ69_05880; phosphoribosylformylglycinamidine synthase subunit PurQ / glutaminase: CGZ69_17170.
Acarbose <=> Acarbose 7IV-phosphate. ATP + Acarbose <=> ADP + Acarbose 7IV-phosphate (R11184, EC 2.7.1.187). Catalysed by acarbose 7IV-phosphotransferase: CGZ69_28305.
L-Proline <=> (S)-1-Pyrroline-5-carboxylate. L-Proline + NAD+ <=> (S)-1-Pyrroline-5-carboxylate + NADH + H+ (R01248, EC 1.5.1.2). Catalysed by pyrroline-5-carboxylate reductase: proC (CGZ69_20120).
L-Proline <=> (S)-1-Pyrroline-5-carboxylate. L-Proline + NADP+ <=> (S)-1-Pyrroline-5-carboxylate + NADPH + H+ (R01251, EC 1.5.1.2). Catalysed by pyrroline-5-carboxylate reductase: proC.
L-Proline <=> (S)-1-Pyrroline-5-carboxylate. L-Proline + Quinone <=> (S)-1-Pyrroline-5-carboxylate + Hydroquinone (R01253, EC 1.5.5.2). Catalysed by proline dehydrogenase: CGZ69_25605.
ATP + Glycerol <=> ADP + sn-Glycerol 3-phosphate (R00847, EC 2.7.1.30). Catalysed by glycerol kinase: glpK (CGZ69_01295), glpK (CGZ69_05465), glpK (CGZ69_06805), glpK (CGZ69_24060).
Links sn-Glycerol 3-phosphate and Glycerol. sn-Glycerol 3-phosphate + H2O <=> Glycerol + Orthophosphate (R00841, EC 3.1.3.21). Catalysed by glycerol-1-phosphatase: CGZ69_07605.
ADP <=> ATP. ATP + H2O <=> ADP + Orthophosphate (R00086, EC 3.6.1.15). Catalysed by nucleoside-triphosphatase: CGZ69_32085.
Links D-Glyceraldehyde and D-Glycerate. D-Glyceraldehyde + NAD+ + H2O <=> D-Glycerate + NADH + H+ (R01752, EC 1.2.1.3). Catalysed by aldehyde dehydrogenase (NAD+): CGZ69_10460, CGZ69_19755, CGZ69_22150, CGZ69_34025.
CDP-diacylglycerol <=> Phosphatidylserine. CDP-diacylglycerol + L-Serine <=> CMP + Phosphatidylserine (R01800, EC 2.7.8.8). Catalysed by CDP-diacylglycerol---serine O-phosphatidyltransferase: pssA (CGZ69_30550).
Phosphatidylserine <=> Phosphatidylethanolamine. Phosphatidylserine <=> Phosphatidylethanolamine + CO2 (R02055, EC 4.1.1.65). Catalysed by phosphatidylserine decarboxylase: CGZ69_30555.
Phosphatidate <=> CDP-diacylglycerol. CTP + Phosphatidate <=> Diphosphate + CDP-diacylglycerol (R01799, EC 2.7.7.41). Catalysed by phosphatidate cytidylyltransferase: CGZ69_26275.
Phosphatidate <=> 1-Acyl-sn-glycerol 3-phosphate. Phosphatidate + CoA <=> 1-Acyl-sn-glycerol 3-phosphate + Acyl-CoA (R02241, EC 2.3.1.51). Catalysed by 1-acyl-sn-glycerol-3-phosphate acyltransferase: CGZ69_04795, CGZ69_06330, CGZ69_07390, CGZ69_09190.
Phosphatidylcholine <=> 1,2-Diacyl-sn-glycerol. Phosphatidylcholine + H2O <=> 1,2-Diacyl-sn-glycerol + Choline phosphate (R01312, EC 3.1.4.3). Catalysed by phospholipase C: CGZ69_25515.
Links Triacylglycerol and 1,2-Diacyl-sn-glycerol. Triacylglycerol + CoA <=> 1,2-Diacyl-sn-glycerol + Acyl-CoA (R02251, EC 2.3.1.20). Catalysed by wax synthase / diacylglycerol O-acyltransferase: CGZ69_01930.

The pathway described above: Biosynthesis of secondary metabolites - Streptomyces peucetius subsp. caesius
KEGG pathway speu01110
